Xenobiotics metabolism in Lactobacillus acidophilus La 14
Subsystem of AGORA2 Lactobacillus acidophilus La 14, a genome-scale metabolic model of Lactobacillus acidophilus La 14, version 2.01. It holds 28 reactions and 19 genes.
Reactions are grouped by the subsystem they have in other AGORA2 strains.

1. 5-Amino-4-imidazole carboxylate synthase (AIZLCS)
   5-Aminoimidazole + Carbon dioxide <-> 4-Amino-5-imidazolecarboxylic acid + proton  (cytoplasm)
   Genes: SO785_RS00480 [WP_003549954.1]

2. 2-Aryl-2-methylmalonate carboxy-lyase (AMMCL)
   2-Aryl-2-methylmalonate + proton <-> 2-Arylpropionate + Carbon dioxide  (cytoplasm)
   Genes: oxc [WP_044304031.1] or LA14_RS01970

3. alcophosphamide:NAD+ oxidoreductase (APOR)
   Aldophosphamide + proton + Nicotinamide adenine dinucleotide - reduced <-> Alcophosphamide + Nicotinamide adenine dinucleotide  (cytoplasm)
   Genes: LA14_RS02450

4. 2-carboxybenzaldehyde dehydrogenase (CBZALDDH)
   Water + Nicotinamide adenine dinucleotide + o-Formylbenzoic acid <-> 2 proton + Nicotinamide adenine dinucleotide - reduced + Phthalate  (cytoplasm)
   Genes: LA14_RS04410 or WP_011254270.1

5. 3-Carboxy-2-hydroxymuconate semialdehyde decarboxylase (CHMSADC)
   2-Hydroxymuconate semialdehyde + Carbon dioxide <-> 3-Carboxy-2-hydroxymuconate semialdehyde + proton  (cytoplasm)
   Genes: SO785_RS00480 [WP_003549954.1]

6. Bis(4-chlorophenyl)methane carboxylase (CLPMC)
   Bis(4-chlorophenyl)methane + Carbon dioxide <-> Bis(4-chlorophenyl)acetate + proton  (cytoplasm)
   Genes: SO785_RS00480 [WP_003549954.1]

7. cis-3-Chloro-2-propene-1-ol:NAD+ oxidoreductase (CLPOR)
   cis-3-Chloro-2-propene-1-ol + Nicotinamide adenine dinucleotide <-> cis-3-Chloroallyl aldehyde + proton + Nicotinamide adenine dinucleotide - reduced  (cytoplasm)
   Genes: LA14_RS02450

8. Cyromazine hydrolase (CMZNH)
   Cyclopropylmelamine + Water + proton <-> N-Cyclopropylammeline + Ammonium  (cytoplasm)
   Genes: LA14_RS01025 or SO785_RS07705 [WP_003548871.1]

9. N-Cyclopropylammeline Hydrolase (CPAMLNH)
   N-Cyclopropylammeline + Water + proton <-> N-Cyclopropylammelide + Ammonium  (cytoplasm)
   Genes: LA14_RS01025 or SO785_RS07705 [WP_003548871.1]

10. N-Cyclopropylammelide Hydrolase (CPALDH)
   N-Cyclopropylammelide + Water + proton <-> Cyanuric acid + Cyclopropylamine  (cytoplasm)
   Genes: LA14_RS01025 or SO785_RS07705 [WP_003548871.1]

11. Dichloromethane chloride-lyase (chloride-hydrolysing) (DCMTHCL)
   Dichloromethane + Water <-> 2 Hydrochloric Acid + formaldehyde  (cytoplasm)
   Genes: SO785_RS05400 [WP_003546493.1]

12. formaldehyde:NAD+ oxidoreductase (mycothiol-formylating) (FALDOR)
   formaldehyde + Mycothiol + Nicotinamide adenine dinucleotide <-> proton + Nicotinamide adenine dinucleotide - reduced + S-Formylmycothiol  (cytoplasm)
   Genes: WP_011254270.1 or LA14_RS04410

13. 5-deoxy-5-fluorocytidine aminohydrolase (DOFCAH)
   5-Deoxy-5-fluorocytidine + Water + proton <-> 5-Deoxy-5-fluorouridine + Ammonium  (cytoplasm)
   Genes: LA14_RS06605

14. 5-fluorouridine monophosphate:diphosphate phospho-alpha-D-ribosyl-transferase (FUMNPRT)
   5-Fluorouracil + proton + 5-Phospho-alpha-D-ribose 1-diphosphate <-> 5-Fluorouridine monophosphate + Diphosphate  (cytoplasm)
   Genes: LA14_RS07660 or purF [WP_003548364.1]

15. 2-hydroxybiphenyl-2-sulfinate sulfohydrolase (HBPSSH)
   Water + 2-(2-Hydroxyphenyl)benzenesulfinate <-> 2-Hydroxybiphenyl + proton + Sulfite  (cytoplasm)
   Genes: LA14_RS09230 or SO785_RS09235 [WP_011254601.1]

16. 2-Hydroxyisophthalate Decarboxylase (HIPDC)
   proton + 2-Hydroxy-1,3-benzenedicarboxylic acid <-> Carbon dioxide + Salicylic acid, o-Hydroxybenzoic acid  (cytoplasm)
   Genes: SO785_RS00480 [WP_003549954.1]

17. Trichloroethanol:NAD+ Oxidoreductase (HMR_7038), EC 1.1.1.1
   Chloral Hydrate + proton + Nicotinamide adenine dinucleotide - reduced -> Trichloroethanol + Water + Nicotinamide adenine dinucleotide  (cytoplasm)
   Genes: LA14_RS02450
   KEGG R07105

18. 4-Hydroxymethylsalicylaldehyde: NAD+ Oxidoreductase (HMSALDOR)
   2-Hydroxy-4-hydroxymethyl-benzaldehyde + Water + Nicotinamide adenine dinucleotide <-> 4-Hydroxymethylsalicylate + 2 proton + Nicotinamide adenine dinucleotide - reduced  (cytoplasm)
   Genes: LA14_RS04410 or WP_011254270.1

19. 1-Hydroxy-2-naphthaldehyde: NAD+ Oxidoreductase (HNALDOR)
   1-Hydroxy-2-naphthaldehyde + Water + Nicotinamide adenine dinucleotide <-> 1-Hydroxy-2-naphthoate + 2 proton + Nicotinamide adenine dinucleotide - reduced  (cytoplasm)
   Genes: LA14_RS04410 or WP_011254270.1

20. 4-hydroxy-5-phenyltetrahydro-1,3-oxazin-2-one:NAD+ oxidoreductase (HPTHOOR)
   4-Hydroxy-5-phenyltetrahydro-1,3-oxazin-2-one + Nicotinamide adenine dinucleotide <-> 5-Phenyl-1,3-oxazinane-2,4-dione + proton + Nicotinamide adenine dinucleotide - reduced  (cytoplasm)
   Genes: LA14_RS02450

21. ATP:5-methyldeoxycytidine-5-phosphate phosphotransferase (MDOCPPT)
   ATP + Deoxy-5-methylcytidylate <-> 5-Methyldeoxycytidine diphosphate + ADP  (cytoplasm)
   Genes: pyrH [WP_011254400.1]

22. 3-Methylsalicylaldehyde: NAD+ Oxidoreductase (MSALDOR)
   Water + 2-Hydroxy-3-methylbenzaldehyde + Nicotinamide adenine dinucleotide <-> 3-Methylsalicylate + 2 proton + Nicotinamide adenine dinucleotide - reduced  (cytoplasm)
   Genes: WP_011254270.1 or LA14_RS04410

23. 1-Naphthaldehyde: NAD+ Oxidoreductase (NPTHALDOR)
   1-Naphthaldehyde + Water + Nicotinamide adenine dinucleotide <-> alpha-Naphthoic acid + 2 proton + Nicotinamide adenine dinucleotide - reduced  (cytoplasm)
   Genes: WP_011254270.1 or LA14_RS04410

24. 2-Naphthaldehyde: NAD+ Oxidoreductase (NPTHLTOR)
   2-Naphthaldehyde + Water + Nicotinamide adenine dinucleotide <-> beta-Naphthoic acid + 2 proton + Nicotinamide adenine dinucleotide - reduced  (cytoplasm)
   Genes: WP_011254270.1 or LA14_RS04410

25. 2-phenyl-1,3-propanediol monocarbamate:NAD+ oxidoreductase (PPDMCOR)
   2-Phenyl-1,3-propanediol monocarbamate + Nicotinamide adenine dinucleotide <-> 3-Carbamoyl-2-phenylpropionaldehyde + proton + Nicotinamide adenine dinucleotide - reduced  (cytoplasm)
   Genes: LA14_RS02450

26. ATP:streptomycin 6-phosphotransferase (SMCNPT)
   ATP + Streptomycin <-> ADP + Streptomycin 6-phosphate  (cytoplasm)
   Genes: LA14_RS09615 or LA14_RS09610 or SO785_RS08860 [WP_003549467.1]

27. trans-3-Chloro-2-propene-1-ol:NAD+ oxidoreductase (TCLPOR)
   Nicotinamide adenine dinucleotide + trans-3-Chloro-2-propene-1-ol <-> proton + Nicotinamide adenine dinucleotide - reduced + trans-3-Chloroallyl aldehyde  (cytoplasm)
   Genes: LA14_RS02450

28. ATP:viomycin O-phosphotransferase (VMCNPT)
   ATP + Viomycin <-> ADP + proton + O-Phosphoviomycin  (cytoplasm)
   Genes: SO785_RS05970 [WP_003546288.1]